One subsystem of GCA_000828055.2 (dienerlab/2026_strain_course), a genome-scale metabolic model of an organism or community that the file does not name: 3 reactions and 3 genes.

1. 5-aminolevulinate hydro-lyase (adding 5-aminolevulinate and cyclizing; porphobilinogen-forming), EC 4.2.1.24
   2 5-Aminolevulinate -> 2 H2O + H+ + Porphobilinogen  (cytosol)
   Genes: CP010523_2_4065
   KEGG R00036; MetaNetX MNXR103095

2. porphobilinogen:(4-[2-carboxyethyl]-3-[carboxymethyl]pyrrol-2-yl)methyltransferase (hydrolysing), EC 2.5.1.61
   H2O + 4 Porphobilinogen -> 4 NH3 + Hydroxymethylbilane  (cytosol)
   Genes: CP010523_2_4920
   KEGG R00084; MetaNetX MNXR100658

3. Hydroxymethylbilane hydro-lyase(cyclizing), EC 4.2.1.75
   Hydroxymethylbilane <-> H2O + UroporphyrinogenIII  (cytosol)
   Genes: CP010523_2_4921
   KEGG R03165; MetaNetX MNXR105139

Genes: CP010523_2_4065, CP010523_2_4920, CP010523_2_4921

Subsystem: tetrapyrrole biosynthesis II (from glycine)